AGORA2 Staphylococcus aureus M1060: CoA synthesis
Organism: Staphylococcus aureus M1060
11 reactions and 10 genes.

1. acyl-carrier protein synthase, EC 2.7.8.7
   apoprotein + CoA -> acyl carrier protein + H+ + adenosine 3,5-bismonophosphate(4-)  (cytosol)
   Genes: I891_RS04340

2. 3-methyl-2-oxobutanoate hydroxymethyltransferase, EC 2.1.2.11
   3-methyl-2-oxobutanoate + H2O + 5,10-Methylenetetrahydrofolate -> 2-Dehydropantoate + 5,6,7,8-Tetrahydrofolate  (cytosol)
   Genes: 1303782.3.569.peg

3. 2-dehydropantoate 2-reductase, EC 1.1.1.169
   2-Dehydropantoate + H+ + NADPH -> NADP+ + (R)-Pantoate  (cytosol)
   Genes: 1303782.3.417.peg or 1303782.3.570.peg

4. pantothenate synthase, EC 6.3.2.1
   beta-alanine + ATP + (R)-Pantoate -> AMP + H+ + (R)-Pantothenate + Diphosphate  (cytosol)
   Genes: 1303782.3.568.peg

5. Pantothenate Kinase, EC 2.7.1.33
   ATP + (R)-Pantothenate -> D-4-Phosphopantothenate + ADP + H+  (cytosol)
   Genes: 1303782.3.109_8.peg

6. Phosphopantothenate-Cysteine Ligase, EC 6.3.2.-, 6.3.2.5
   D-4-Phosphopantothenate + ATP + L-cysteine -> N-((R)-4-Phosphopantothenoyl)-L-cysteine + AMP + H+ + Diphosphate  (cytosol)
   Genes: I891_RS13200

7. Phosphopantothenoylcysteine Decarboxylase, EC 4.1.1.36
   N-((R)-4-Phosphopantothenoyl)-L-cysteine + H+ -> CO2 + Pantetheine 4-phosphate  (cytosol)
   Genes: 1303782.3.1828.peg

8. Phosphopantetheine Adenylyltransferase (Ec 2.7.7.3)
   ATP + H+ + Pantetheine 4-phosphate -> Dephospho-CoA + Diphosphate  (cytosol)
   Genes: 1303782.3.1737_15.peg

9. Dephospho Coenzyme A Kinase, EC 2.7.1.24
   ATP + Dephospho-CoA -> ADP + CoA + H+  (cytosol)
   Genes: 1303782.3.2358_12.peg

10. ATP:Pantothenate 4-Phosphotransferase, EC 2.7.1.33
   ATP + pantetheine <-> ADP + H+ + Pantetheine 4-phosphate  (cytosol)
   Genes: 1303782.3.109_8.peg

11. (R)-4-Phosphopantothenate:L-Cysteine Ligase Ec:6.3.2.5
   D-4-Phosphopantothenate + CTP + L-cysteine -> N-((R)-4-Phosphopantothenoyl)-L-cysteine + CMP + H+ + Diphosphate  (cytosol)
   Genes: 1303782.3.1828.peg